# Cardiolipin Biosynthesis CL(i-13:0/i-15:0/a-25:0/i-16:0) (SMP0057963, PW058888)

Organism: Homo sapiens
Category: Disease

## Summary
Cardiolipin (CL) is an important component of the inner mitochondrial membrane where it constitutes about 20% of the total lipid composition. It is essential for the optimal function of numerous enzymes that are involved in mitochondrial energy metabolism. (Wikipedia) Cardiolipin biosynthesis occurs mainly in the mitochondria, but there also exists an alternative synthesis route for CDP-diacylglycerol that takes place in the endoplasmic reticulum. This second route may supplement this pathway. All membrane-localized enzymes are coloured dark green in the image. First, dihydroxyacetone phosphate (or glycerone phosphate) from glycolysis is used by the cytosolic enzyme glycerol-3-phosphate dehydrogenase [NAD(+)] to synthesize sn-glycerol 3-phosphate. Second, the mitochondrial outer membrane enzyme glycerol-3-phosphate acyltransferase esterifies an acyl-group to the sn-1 position of sn-glycerol 3-phosphate to form 1-acyl-sn-glycerol 3-phosphate (lysophosphatidic acid or LPA). Third, the enzyme 1-acyl-sn-glycerol-3-phosphate acyltransferase converts LPA into phosphatidic acid (PA or 1,2-diacyl-sn-glycerol 3-phosphate) by esterifying an acyl-group to the sn-2 position of the glycerol backbone. PA is then transferred to the inner mitochondrial membrane to continue cardiolipin synthesis. Fourth, magnesium-dependent phosphatidate cytidylyltransferase catalyzes the conversion of PA into CDP-diacylglycerol. Fifth, CDP-diacylglycerol--glycerol-3-phosphate 3-phosphatidyltransferase synthesizes phosphatidylglycerophosphate (PGP). Sixth, phosphatidylglycerophosphatase and protein-tyrosine phosphatase dephosphorylates PGP to form phosphatidylglycerol (PG). Last, cardiolipin synthase catalyzes the synthesis of cardiolipin by transferring a phosphatidyl group from a second CDP-diacylglycerol to PG. It requires a divalent metal cation cofactor. Newly synthesized cardiolipins undergo remodeling, a process carried out by the enzyme tafazzin. A mutated tafazzin gene disrupts this post-synthetic remodeling and causes Barth syndrome (BTHS), an X-linked human disease (PMID: 16973164). BTHS patients seem to lack acyl specificity and consequently, many potential cardiolipin species can exist (PMID: 16226238).

## Proteins
Phosphatidate cytidylyltransferase 2 (CDS2, O95674); Cardiolipin synthase (CRLS1, Q9UJA2); CDP-diacylglycerol--glycerol-3-phosphate 3-phosphatidyltransferase, mitochondrial (PGS1, Q32NB8); Glycerol-3-phosphate acyltransferase 1, mitochondrial (GPAM, Q9HCL2); Glycerol-3-phosphate dehydrogenase [NAD(+)], cytoplasmic (GPD1, P21695); Phosphatidylglycerophosphatase and protein-tyrosine phosphatase 1 (PTPMT1, Q8WUK0); 1-acyl-sn-glycerol-3-phosphate acyltransferase epsilon (AGPAT5, Q9NUQ2)

## Metabolites
CDP-DG(a-25:0/i-16:0); CDP-DG(i-13:0/i-15:0); CL(i-13:0/i-15:0/a-25:0/i-16:0); Coenzyme A; Cytidine monophosphate; Cytidine triphosphate; Dihydroxyacetone phosphate; Glycerol 3-phosphate; Hydrogen Ion; Isopentadecanoyl-CoA; Isotridecanoyl-CoA; LPA(i-13:0/0:0); NAD; NADH; PA(i-13:0/i-15:0); PG(i-13:0/i-15:0); PGP(i-13:0/i-15:0); Phosphate; Pyrophosphate; Water

## Reactions
1. NADH + Dihydroxyacetone phosphate + Hydrogen Ion => NAD + Glycerol 3-phosphate; catalysed by Glycerol-3-phosphate dehydrogenase [NAD(+)], cytoplasmic (GPD1)
2. Isotridecanoyl-CoA + Glycerol 3-phosphate => Coenzyme A + LPA(i-13:0/0:0); catalysed by Glycerol-3-phosphate acyltransferase 1, mitochondrial (GPAM)
3. LPA(i-13:0/0:0) + Isopentadecanoyl-CoA => Coenzyme A + PA(i-13:0/i-15:0); catalysed by 1-acyl-sn-glycerol-3-phosphate acyltransferase epsilon (AGPAT5)
4. PA(i-13:0/i-15:0) + Cytidine triphosphate => CDP-DG(i-13:0/i-15:0) + Pyrophosphate; catalysed by Phosphatidate cytidylyltransferase 2 (CDS2); EC 2.7.7.41
5. CDP-DG(i-13:0/i-15:0) + Glycerol 3-phosphate => Cytidine monophosphate + PGP(i-13:0/i-15:0); catalysed by CDP-diacylglycerol--glycerol-3-phosphate 3-phosphatidyltransferase, mitochondrial (PGS1); EC 2.7.8.5
6. Water + PGP(i-13:0/i-15:0) => PG(i-13:0/i-15:0) + Phosphate; catalysed by Phosphatidylglycerophosphatase and protein-tyrosine phosphatase 1 (PTPMT1)
7. PG(i-13:0/i-15:0) + CDP-DG(a-25:0/i-16:0) => CL(i-13:0/i-15:0/a-25:0/i-16:0) + Cytidine monophosphate; catalysed by Cardiolipin synthase (CRLS1)

## Linked pathways
Glycolysis via Dihydroxyacetone phosphate

## References
PMID 16678169, PMID 21173190, PMID 22409430, PMID 18238778, PMID 16460752, PMID 24549054, PMID 7772607, PMID 14702039, PMID 17974005